A KEGG organism pathway
Organism: Balearica regulorum gibbericeps (East African grey crowned-crane) (Eukaryotes > Animals > Birds > other Neoaves)
Projected from a reference pathway through KEGG orthologs, so not all of it need apply to this organism.
Only part of this genome's gene assignments is listed here.

Reactions:
  epsilon-Caprolactone => 6-Hydroxyhexanoic acid. epsilon-Caprolactone + H2O <=> 6-Hydroxyhexanoic acid (R03751, EC 3.1.1.17). Catalysed by gluconolactonase: 104630436, 104630810.
  6-Hydroxyhexanoic acid => Adipate semialdehyde. 6-Hydroxyhexanoic acid + NADP+ <=> Adipate semialdehyde + NADPH + H+ (R05231, EC 1.1.1.2). Catalysed by alcohol dehydrogenase (NADP+): AKR1A1 (104636314).
  1-Hydroxymethylnaphthalene => 1-Naphthaldehyde. 1-Hydroxymethylnaphthalene + NAD+ <=> 1-Naphthaldehyde + NADH + H+ (R06917, EC 1.1.1.1). Catalysed by S-(hydroxymethyl)glutathione dehydrogenase / alcohol dehydrogenase: ADH5 (104641459).
  (2-Naphthyl)methanol => 2-Naphthaldehyde. (2-Naphthyl)methanol + NAD+ <=> 2-Naphthaldehyde + NADH + H+ (R06927, EC 1.1.1.1). Catalysed by S-(hydroxymethyl)glutathione dehydrogenase / alcohol dehydrogenase: ADH5.

The pathway described above: Degradation of aromatic compounds - Balearica regulorum gibbericeps (East African grey crowned-crane)
KEGG pathway breg01220
Class: Pathway map

Microorganisms are known to be capable of degrading diverse chemical substances including man-made chemicals in the environment that are mostly aromatic compounds. This diagram illustrates combination patterns of reaction modules for biodegradation of aromatic compounds, consisting of three main types of ring dihydroxylation modules, followed by meta- or ortho-cleavage modules, together with an optional preprocessing module for converting methyl group to carboxyl group on the aromatic ring.
